Streptomycin biosynthesis in an organism or community that the file does not name
Subsystem of Clostridium beijerincki beijerinckii NCIMB 8052 (ModelSEED/ProjectNotebooks), a genome-scale metabolic model of an organism or community that the file does not name. It holds 6 reactions and 11 genes.
The model file names no subsystems; reactions are grouped by the subsystem or pathway that their identifiers have in BiGG, VMH, KEGG or MetaCyc, so a group may be only a fragment of its pathway.

1. dTTP:alpha-D-glucose-1-phosphate thymidylyltransferase (rxn01675), EC 2.7.7.24
   TTP + Glucose-1-phosphate <=> PPi + dTDPglucose  (cytosol)
   Genes: peg_4673 or peg_2568

2. dTDPglucose 4,6-hydro-lyase (rxn01997), EC 4.2.1.46
   dTDPglucose => H2O + dTDP-4-oxo-6-deoxy-D-glucose  (cytosol)
   Genes: peg_2544 or peg_4671

3. dTDP-4-dehydro-6-deoxy-D-glucose 3,5-epimerase (rxn02000), EC 5.1.3.13
   dTDP-4-oxo-6-deoxy-D-glucose <=> dTDP-4-oxo-L-rhamnose  (cytosol)
   Genes: peg_4672 or peg_2567

4. dTDP-6-deoxy-L-mannose:NADP+ 4-oxidoreductase (rxn02003), EC 1.1.1.133
   dTDP-rhamnose + NADP <=> H+ + dTDP-4-oxo-L-rhamnose + NADPH  (cytosol)
   Genes: peg_2545 or peg_4669

5. ATP:D-glucose 6-phosphotransferase (rxn00216), EC 2.7.1.1, 2.7.1.2
   ATP + D-Glucose <=> ADP + D-glucose-6-phosphate  (cytosol)
   Genes: peg_4811

6. myo-Inositol:NAD+ 2-oxidoreductase (rxn00879), EC 1.1.1.18
   L-Inositol + NAD <=> H+ + 2-Inosose + NADH  (cytosol)
   Genes: peg_4466 or peg_4537